AGORA2 Staphylococcus aureus subsp aureus VRS5: Starch and sucrose metabolism
Organism: Staphylococcus aureus subsp aureus VRS5
5 reactions and 3 genes.

- H2O + Sucrose 6-phosphate → D-Fructose + D-Glucose 6-phosphate in the cytosol. beta-fructofuranosidase (EC 3.2.1.26), no gene assigned.
- H2O + Maltose → 2 D-glucose in the cytosol. Alpha-Glucosidase (EC 3.2.1.20), encoded by MQI_RS12440.
- H2O + Maltose 6-phosphate → D-Glucose 6-phosphate + D-glucose in the cytosol. maltose-6-phosphate hydrolase (EC 3.2.1.122), no gene assigned.
- Acetyl-CoA + Maltose ⇌ Acetyl-maltose + CoA in the cytosol. maltose O-acetyltransferase (EC 2.3.1.79), encoded by MQI_RS17650.
- H2O + alpha,alpha-Trehalose 6-phosphate → D-Glucose 6-phosphate + D-glucose in the cytosol. trehalose-6-phosphate hydrolase (EC 3.2.1.93), encoded by MQI_RS07565.